A KEGG organism pathway
Organism: Clostridium sp. MF28 (Prokaryotes > Bacteria > Clostridia > Clostridium)
Projected from a reference pathway through KEGG orthologs, so not all of it need apply to this organism.
Only part of this genome's gene assignments is listed here.

[Reactions]
- D-Fructose => D-Fructose 6-phosphate. ATP + D-Fructose <=> ADP + D-Fructose 6-phosphate (R00760, EC 2.7.1.4). Catalysed by fructokinase: AXY43_13205.
- D-Fructose 1,6-bisphosphate <=> D-Glyceraldehyde 3-phosphate. D-Fructose 1,6-bisphosphate <=> Glycerone phosphate + D-Glyceraldehyde 3-phosphate (R01068, EC 4.1.2.13). Catalysed by fructose-bisphosphate aldolase, class II: AXY43_24150.
- D-Glyceraldehyde 3-phosphate <=> Glycerone phosphate (R01015, EC 5.3.1.1). Catalysed by triosephosphate isomerase (TIM): AXY43_17790.
- D-Fructose 1-phosphate <=> Glycerone phosphate + D-Glyceraldehyde (R02568, EC 4.1.2.13). Catalysed by fructose-bisphosphate aldolase, class II: AXY43_24150.
- D-Mannose => D-Mannose 6-phosphate. Protein N(pi)-phospho-L-histidine + D-Mannose <=> Protein histidine + D-Mannose 6-phosphate (R02630, EC 2.7.1.191). Catalysed by mannose PTS system EIIA component: AXY43_04755.
- alpha-D-Glucose <=> D-Fructose (R00878, EC 5.3.1.5). Catalysed by xylose isomerase: AXY43_26875.
- D-Sorbitol => Sorbitol 6-phosphate. Protein N(pi)-phospho-L-histidine + D-Sorbitol <=> Protein histidine + Sorbitol 6-phosphate (R05820, EC 2.7.1.198). Catalysed by glucitol/sorbitol PTS system EIIC component: srlA (AXY43_16210).
- L-Fuculose 1-phosphate => (S)-Lactaldehyde + Glycerone phosphate. L-Fuculose 1-phosphate <=> Glycerone phosphate + (S)-Lactaldehyde (R02262, EC 4.1.2.17). Catalysed by L-fuculose-phosphate aldolase: AXY43_04435.
- D-Allose 6-phosphate <=> D-Allulose 6-phosphate (R09030, EC 5.3.1.6). Catalysed by ribose 5-phosphate isomerase B: AXY43_15430.

Name of this pathway: Fructose and mannose metabolism - Clostridium sp. MF28
KEGG pathway clom00051
Class: Metabolism > Carbohydrate metabolism
